iSFV_1184 (pascalaldo/bigg_models_data): 4 hydroxyphenylacetate catabolism
Organism: an organism or community that the file does not name
6 reactions and 6 genes.
The model file names no subsystems; reactions are grouped by the subsystem or pathway that their identifiers have in BiGG, VMH, KEGG or MetaCyc, so a group may be only a fragment of its pathway.

- 4-Hydroxyphenylacetate + H+ + NADH + O2 => 3-4-Dihydroxyphenylacetate + H2O + NAD+ in the cytosol. 4 hydroxyphenylacetate 3 monooxygenase nadh (EC 1.14.14.9), encoded by SFV_4374.
- 3-4-Dihydroxyphenylacetate + O2 => 2-Hydroxy-5-carboxymethylmuconate-Semialdehyde + H+ in the cytosol. 3 4 dihydroxyphenylacetate 2 3 dioxygenase (EC 1.13.11.15), encoded by SFV_4382.
- 2-Hydroxy-5-carboxymethylmuconate-Semialdehyde + H2O + NAD+ => 5-Carboxymethyl-2-hydroxymuconate + 2 H+ + NADH in the cytosol. 4 carboxy 2 hydroxymuconate 6 semialdehyde dehydrogenase (EC 1.1.1.312, 1.2.1.60), encoded by SFV_4383.
- 5-Carboxymethyl-2-hydroxymuconate => 5-Carboxy-2-oxohept-3-enedioate in the cytosol. 5 carboxymethyl 2 hydroxymuconate delta isomerase (EC 5.3.3.10), encoded by SFV_4381.
- 5-Carboxy-2-oxohept-3-enedioate + H+ => 2-Hydroxyhepta-2-4-dienedioate + CO2 in the cytosol. 5 carboxy 2 oxohept 3 enedioate decarboxylation, encoded by SFV_4384.
- 2-Hydroxyhepta-2-4-dienedioate + H2O => 4-Hydroxy-2-ketopimelate in the cytosol. 2hh24dd hydratase, encoded by SFV_4380.

Genes: SFV_4383, SFV_4382, SFV_4384, SFV_4374, SFV_4381, SFV_4380